Carotenoid biosynthesis in Faecalibacterium prausnitzii 3 (metagenomic species pangenome msp_0388)
Subsystem of Gut microbiome atlas model msp_0388, a genome-scale metabolic model of Faecalibacterium prausnitzii 3 (metagenomic species pangenome msp_0388). It holds 8 reactions.
The model file names no subsystems; reactions are grouped by the subsystem or pathway that their identifiers have in BiGG, VMH, KEGG or MetaCyc, so a group may be only a fragment of its pathway.

1. rxn07347, EC 2.4.1.8, 3.2.1.20, 4.2.1.131
   H2O + gamma-Carotene → 1'-Hydroxy-gamma-carotene  (cytosol)

2. rxn07350, EC 4.2.1.131
   H2O + Lycopene → Rhodopin  (cytosol)

3. rxn07353, EC 4.2.1.131
   H2O + Anhydrorhodovibrin → Rhodovibrin  (cytosol)

4. rxn07359, EC 4.2.1.131
   H2O + 3,4-Dihydroanhydrorhodovibrin → 3',4'-Dihydrorhodovibrin  (cytosol)

5. rxn07363, EC 4.2.1.131
   H2O + Neurosporene → Chloroxanthin  (cytosol)

6. rxn07367, EC 4.2.1.131
   H2O + Spheroidene → Hydroxyspheroidene  (cytosol)

7. rxn07370, EC 4.2.1.131
   H2O + Spheroidenone → Hydroxyspheroidenone  (cytosol)

8. rxn07374, EC 4.2.1.131
   H2O + Chlorobactene → Hydroxychlorobactene  (cytosol)